AGORA2 Streptococcus agalactiae GB00018: Tryptophan metabolism
Organism: Streptococcus agalactiae GB00018
6 reactions and 6 genes.

reaction | equation | compartment | EC | gene rule | PMID
5HLTDL: 5-Hydroxy-L-Tryptophan Decarboxy-Lyase | 5-hydroxy-L-tryptophan + H+ → CO2 + Serotonin | cytosol | 4.1.1.28 | WP_000019277.1 or SAG0304_RS111935 | -
5HXKYNDCL: 5-Hydroxykynurenamine Decarboxy-Lyase | 5-hydroxykynurenine + H+ → 5-Hydroxykynurenamine + CO2 | cytosol | 4.1.1.28 | SAG0304_RS111935 or WP_000019277.1 | -
ACACT1r: Acetyl Coenzyme A C-Acetyltransferase | 2 Acetyl-CoA ⇌ Acetoacetyl-CoA + CoA | cytosol | 2.3.1.9 | SAG0304_RS118155 or (WP_000796102.1 or SAG0304_RS118155) | -
FEDHPNTOR: 5-(2-Formylethyl)-4,6-dihydroxypicolinate: NADP+ Oxidoreductase | 5-(beta-Formylethyl)-4,6-dihydroxypicolinate + H2O + NADP+ ⇌ 5-(beta-Carboxyethyl)-4,6-dihydroxypicolinate + 2 H+ + NADPH | cytosol | - | WP_000542452.1 or SAG0304_RS110575 | -
FEDHPOR: 5-(2-Formylethyl)-4,6-dihydroxypicolinate: NAD+ Oxidoreductase | 5-(beta-Formylethyl)-4,6-dihydroxypicolinate + H2O + NAD+ ⇌ 5-(beta-Carboxyethyl)-4,6-dihydroxypicolinate + 2 H+ + NADH | cytosol | - | SAG0304_RS110575 or WP_000542452.1 | -
LTDCL: L-Tryptophan Decarboxy-Lyase | H+ + L-tryptophan → CO2 + Tryptamine | cytosol | 4.1.1.28 | SAG0304_RS111935 or WP_000019277.1 | -